De Novo Triacylglycerol Biosynthesis TG(22:1(13Z)/22:5(7Z,10Z,13Z,16Z,19Z)/22:5(7Z,10Z,13Z,16Z,19Z)) (SMP0068310, PW069320)

Organism: Mus musculus
Category: Metabolic

Summary
A triglyceride (TG, triacylglycerol, TAG, or triacylglyceride) is an ester derived from glycerol and three fatty acids. Triglycerides are the main constituents of body fat in humans and other animals, as well as vegetable fat. They are also present in the blood to enable the bidirectional transference of adipose fat and blood glucose from the liver, and are a major component of human skin oils (Wikipedia). De novo biosynthesis of triglycerides is also known as the phosphatidic acid pathway, and it is mainly associated with the liver and adipose tissue. All membrane-localized enzymes are coloured dark green in the image. First, dihydroxyacetone phosphate (or glycerone phosphate) from glycolysis is used by the cytosolic enzyme glycerol-3-phosphate dehydrogenase [NAD(+)] to synthesize sn-glycerol 3-phosphate. Second, the mitochondrial outer membrane enzyme glycerol-3-phosphate acyltransferase esterifies an acyl-group to the sn-1 position of sn-glycerol 3-phosphate to form 1-acyl-sn-glycerol 3-phosphate (lysophosphatidic acid or LPA). The next three steps are localized to the endoplasmic reticulum membrane. The enzyme 1-acyl-sn-glycerol-3-phosphate acyltransferase converts LPA into phosphatidic acid (1,2-diacyl-sn-glycerol 3-phosphate) by esterifying an acyl-group to the sn-2 position of the glycerol backbone. Next, magnesium-dependent phosphatidate phosphatase catalyzes the conversion of phosphatidic acid into diacylglycerol. Last, the enzyme diacylglycerol O-acyltransferase synthesizes triacylglycerol from diacylglycerol and a fatty acyl-CoA.

Proteins
Diacylglycerol O-acyltransferase 1 (Dgat1, Q9Z2A7); Glycerol-3-phosphate acyltransferase 1, mitochondrial (Gpam, Q61586); Phosphatidate phosphatase LPIN1 (Lpin1, Q91ZP3); 1-acyl-sn-glycerol-3-phosphate acyltransferase beta (Agpat2, Q8K3K7); Glycerol-3-phosphate dehydrogenase [NAD(+)], cytoplasmic (Gpd1, P13707)

Metabolites
Clupanodonoyl-CoA; Coenzyme A; DG(22:1(13Z)/22:5(7Z,10Z,13Z,16Z,19Z)/0:0); Dihydroxyacetone phosphate; Erucoyl-CoA; Glycerol 3-phosphate; Hydrogen Ion; LPA(22:1(13Z)/0:0); NAD; NADH; PA(22:1(13Z)/22:5(7Z,10Z,13Z,16Z,19Z)); Phosphate; TG(22:1(13Z)/22:5(7Z,10Z,13Z,16Z,19Z)/22:5(7Z,10Z,13Z,16Z,19Z)); Water

Steps
1. NADH + Dihydroxyacetone phosphate + Hydrogen Ion => NAD + Glycerol 3-phosphate; enzyme: Glycerol-3-phosphate dehydrogenase [NAD(+)], cytoplasmic (Gpd1)
2. Glycerol 3-phosphate + Erucoyl-CoA => Coenzyme A + LPA(22:1(13Z)/0:0); enzyme: Glycerol-3-phosphate acyltransferase 1, mitochondrial (Gpam)
3. Transport: LPA(22:1(13Z)/0:0) [Mitochondrial Outer Membrane] => LPA(22:1(13Z)/0:0) [Endoplasmic Reticulum Membrane]
4. Clupanodonoyl-CoA + LPA(22:1(13Z)/0:0) => Coenzyme A + PA(22:1(13Z)/22:5(7Z,10Z,13Z,16Z,19Z)); enzyme: 1-acyl-sn-glycerol-3-phosphate acyltransferase beta (Agpat2)
5. Water + PA(22:1(13Z)/22:5(7Z,10Z,13Z,16Z,19Z)) => DG(22:1(13Z)/22:5(7Z,10Z,13Z,16Z,19Z)/0:0) + Phosphate; enzyme: Phosphatidate phosphatase LPIN1 (Lpin1)
6. Clupanodonoyl-CoA + DG(22:1(13Z)/22:5(7Z,10Z,13Z,16Z,19Z)/0:0) => Coenzyme A + TG(22:1(13Z)/22:5(7Z,10Z,13Z,16Z,19Z)/22:5(7Z,10Z,13Z,16Z,19Z)); enzyme: Diacylglycerol O-acyltransferase 1 (Dgat1)

Linked pathways
Glycolysis via Dihydroxyacetone phosphate